SRR9205693.asm1 (Gibbons-Lab/2021_microbiome_course_data): Transport, ABC system
Organism: an organism or community that the file does not name
6 reactions and 6 genes.
The model file names no subsystems; reactions are grouped by the subsystem or pathway that their identifiers have in BiGG, VMH, KEGG or MetaCyc, so a group may be only a fragment of its pathway.

reaction | equation | compartment | EC | gene rule | PMID
L Alaninylglutamate  LalaLglu  transport via ABC system  periplasm | L-alanine-L-glutamate [periplasm] + ATP [cytosol] + H2O [cytosol] -> L-alanine-L-glutamate [cytosol] + ADP [cytosol] + H+ [cytosol] + Phosphate [cytosol] | several | - | k141_5_28 | -
Carnosine transport via ABC system  periplasm | ATP [cytosol] + L-Carnosine [periplasm] + H2O [cytosol] -> ADP [cytosol] + L-Carnosine [cytosol] + H+ [cytosol] + Phosphate [cytosol] | several | - | k141_5_28 | -
Phenylacetaldehyde transport via ABC system  periplasm | ATP [cytosol] + H2O [cytosol] + Phenylacetaldehyde [periplasm] -> ADP [cytosol] + H+ [cytosol] + Phenylacetaldehyde [cytosol] + Phosphate [cytosol] | several | - | k141_22_94 | -
Phenyl ethylamine transport via ABC system  periplasm | ATP [cytosol] + H2O [cytosol] + Phenethylamine [periplasm] -> ADP [cytosol] + H+ [cytosol] + Phenethylamine [cytosol] + Phosphate [cytosol] | several | - | k141_22_94 | -
Siroheme transport via ABC system  periplasm to cytosol | ATP [cytosol] + H2O [cytosol] + Siroheme [periplasm] -> ADP [cytosol] + H+ [cytosol] + Phosphate [cytosol] + Siroheme [cytosol] | several | - | k141_61_355 | -
Urea transport via ABC system (periplasm) | ATP [cytosol] + H2O [cytosol] + Urea [periplasm] -> ADP [cytosol] + H+ [cytosol] + Phosphate [cytosol] + Urea [cytosol] | several | - | (k141_22_15 and k141_39_227) or (k141_39_227 and k141_61_88) | -

Genes: k141_5_28, k141_22_94, k141_61_355, k141_22_15, k141_39_227, k141_61_88